bin_003 (David-Lee86/min-com-choc): purine ribonucleosides degradation
Organism: an organism or community that the file does not name
6 reactions and 4 genes.

reaction | equation | compartment | EC | gene rule | PMID
ADENPHOSPHOR-RXN: Adenosine:orthophosphate ribosyltransferase | adenosine + phosphate <-> adenine + α-D-ribose-1-phosphate | cytosol | - | (bin_003_contig13_263680_264393_+) or (bin_003_contig10_384671_384955_-) | -
PPENTOMUT-RXN: D-Ribose 1,5-phosphomutase | α-D-ribose-1-phosphate -> D-ribose 5-phosphate | cytosol | - | bin_003_contig13_262423_263646_+ | -
XANTHOSINEPHOSPHORY-RXN: Xanthosine:orthophosphate ribosyltransferase | xanthosine + phosphate <-> xanthine + α-D-ribose-1-phosphate | cytosol | - | (bin_003_contig13_263680_264393_+) or (bin_003_contig10_384671_384955_-) | -
RXN0-5199: guanosine:orthophosphate ribosyltransferase | guanosine + phosphate <-> guanine + α-D-ribose-1-phosphate | cytosol | - | (bin_003_contig13_263680_264393_+) or (bin_003_contig10_384671_384955_-) | -
INOPHOSPHOR-RXN: inosine:orthophosphate ribosyltransferase | inosine + phosphate <-> hypoxanthine + α-D-ribose-1-phosphate | cytosol | - | (bin_003_contig13_263680_264393_+) or (bin_003_contig10_384671_384955_-) | -
ADENODEAMIN-RXN: Adenosine aminohydrolase | adenosine + H2O + H+ -> inosine + ammonium | cytosol | - | bin_003_contig10_189546_190067_+ | -

Genes: bin_003_contig13_262423_263646_+, bin_003_contig13_263680_264393_+, bin_003_contig10_384671_384955_-, bin_003_contig10_189546_190067_+